Cholesterol metabolism in Helicobacter pylori GAM263BFi
Subsystem of AGORA2 Helicobacter pylori GAM263BFi, a genome-scale metabolic model of Helicobacter pylori GAM263BFi, version 2.01. It holds 4 reactions and 3 genes.
Reactions are grouped by the subsystem they have in other AGORA2 strains.

1. Dimethylallyltranstransferase (DMATT), EC 2.5.1.1
   Dimethylallyl diphosphate + Isopentenyl diphosphate -> Geranyl diphosphate + Diphosphate  (cytoplasm)
   Genes: unknown genes and HMPREF1419_RS06230 and unknown gene

2. Geranyltranstransferase (GRTT), EC 2.5.1.10
   Geranyl diphosphate + Isopentenyl diphosphate -> Farnesyl diphosphate + Diphosphate  (cytoplasm)
   Genes: unknown genes and HMPREF1419_RS06230 and unknown gene) or HMPREF1419_RS06230

3. Farnesyltranstransferase (Trans, Trans, Cis-Geranylgeranyl Diphosphate-Generating) (FT), EC 2.5.1.-
   Farnesyl diphosphate + Isopentenyl diphosphate -> Diphosphate + trans,trans,cis-Geranylgeranyl diphosphate  (cytoplasm)
   Genes: HMPREF1419_RS03840

4. Squalene epoxidase (nad[c]) (SQLE)
   H+ + NADH + O2 + squalene -> (S)-2,3-epoxysqualene + H2O + NAD+  (cytoplasm)
   Genes: WP_000494624.1